One subsystem of model_spneumoniaeR6 (BioSystemsUM/biomeneco), a genome-scale metabolic model of an organism or community that the file does not name: 16 reactions and 19 genes.

- 2-Deoxy-D-ribose 1-phosphate <-> 2-Deoxy-D-ribose 5-phosphate in the inlasmic. 2-Deoxy-D-ribose1-phosphate<=>2-Deoxy-D-ribose5-phosphate (EC 5.4.2.7), encoded by deoB [spr0732]. KEGG R02749.
- 2-Deoxy-D-ribose 5-phosphate <-> D-Glyceraldehyde 3-phosphate + Acetaldehyde in the inlasmic. 2-Deoxy-D-ribose5-phosphate<=>D-Glyceraldehyde3-phosphate+Acetaldehyde (EC 4.1.2.4), encoded by deoC [spr0745]. KEGG R01066.
- beta-D-Fructose 1,6-bisphosphate <-> D-Glyceraldehyde 3-phosphate + Glycerone phosphate in the inlasmic. beta-D-Fructose1,6-bisphosphate<=>Glyceronephosphate+D-Glyceraldehyde3-phosphate (EC 4.1.2.13), encoded by fba [spr0530]. KEGG R01070.
- D-Xylulose 5-phosphate + D-Ribose 5-phosphate <-> D-Glyceraldehyde 3-phosphate + Sedoheptulose 7-phosphate in the inlasmic. D-Ribose5-phosphate+D-Xylulose5-phosphate<=>Sedoheptulose7-phosphate+D-Glyceraldehyde3-phosphate (EC 2.2.1.1), encoded by tktN [spr1937] or tktA [spr1841] or tktC [spr1936]. KEGG R01641.
- D-Glyceraldehyde 3-phosphate + beta-D-Fructose 6-phosphate <-> D-Erythrose 4-phosphate + D-Xylulose 5-phosphate in the inlasmic. beta-D-Fructose6-phosphate+D-Glyceraldehyde3-phosphate<=>D-Erythrose4-phosphate+D-Xylulose5-phosphate (EC 2.2.1.1), encoded by tktN [spr1937]. KEGG R01830.
- D-Ribulose 5-phosphate <-> D-Xylulose 5-phosphate in the inlasmic. D-Ribulose5-phosphate<=>D-Xylulose5-phosphate (EC 5.1.3.1), encoded by rpe [spr1797]. KEGG R01529.
- D-Glyceraldehyde 3-phosphate + Sedoheptulose 7-phosphate <-> D-Erythrose 4-phosphate + beta-D-Fructose 6-phosphate in the inlasmic. Sedoheptulose7-phosphate+D-Glyceraldehyde3-phosphate<=>D-Erythrose4-phosphate+beta-D-Fructose6-phosphate (EC 2.2.1.2), encoded by talC [spr0233]. KEGG R01827.
- beta-D-Fructose 6-phosphate + ATP -> ADP + beta-D-Fructose 1,6-bisphosphate in the inlasmic. ATP+beta-D-Fructose6-phosphate=>ADP+beta-D-Fructose1,6-bisphosphate (EC 2.7.1.11), encoded by pfkA [spr0796] or fruB [spr0779] or lacC [spr1074]. KEGG R04779.
- alpha-D-Glucose 6-phosphate <-> beta-D-Fructose 6-phosphate in the inlasmic. alpha-D-Glucose6-phosphate<=>beta-D-Fructose6-phosphate (EC 5.3.1.9), encoded by pgi [spr1882]. KEGG R02740.
- alpha-D-Glucose 6-phosphate <-> beta-D-Glucose 6-phosphate in the inlasmic. alpha-D-Glucose6-phosphate<=>beta-D-Glucose6-phosphate (EC 5.1.3.15, 5.3.1.9), encoded by pgi [spr1882]. KEGG R02739.
- NADP+ + beta-D-Glucose 6-phosphate -> H+ + D-Glucono-1,5-lactone 6-phosphate + NADPH in the inlasmic. beta-D-Glucose6-phosphate+NADP+=>D-Glucono-1,5-lactone6-phosphate+NADPH+H+ (EC 1.1.1.49), encoded by zwf [spr1122]. KEGG R02736.
- H2O + D-Glucono-1,5-lactone 6-phosphate -> 6-Phospho-D-gluconate in the inlasmic. D-Glucono-1,5-lactone6-phosphate+H2O=>6-Phospho-D-gluconate (EC 3.1.1.31), encoded by spr1358. KEGG R02035.
- NADP+ + 6-Phospho-D-gluconate -> D-Ribulose 5-phosphate + H+ + NADPH + CO2 in the inlasmic. 6-Phospho-D-gluconate+NADP+=>D-Ribulose5-phosphate+CO2+NADPH+H+ (EC 1.1.1.44), encoded by gnd [spr0335]. KEGG R01528.
- D-Ribulose 5-phosphate <-> D-Ribose 5-phosphate in the inlasmic. D-Ribulose5-phosphate<=>D-Ribose5-phosphate, encoded by spr0731. KEGG R01056.
- ATP + D-Ribose 5-phosphate -> 5-Phospho-alpha-D-ribose 1-diphosphate + AMP in the inlasmic. ATP+D-Ribose5-phosphate=>AMP+5-Phospho-alpha-D-ribose1-diphosphate (EC 2.7.6.1), encoded by prsA [spr0028] or prs [spr1002]. KEGG R01049.
- D-Ribose 5-phosphate <-> alpha-D-Ribose 1-phosphate in the inlasmic. D-Ribose5-phosphate<=>alpha-D-Ribose1-phosphate (EC 5.4.2.2, 5.4.2.7), encoded by pgm [spr1351] or deoB [spr0732]. KEGG R01057.

Genes: zwf, spr0731, gnd, rpe, pfkA, fruB, lacC, prsA, prs, fba, pgm, deoB, tktN, tktA, tktC, pgi, spr1358, deoC, talC

Subsystem: Pentose phosphate pathway